One subsystem of HB (cumbof/muODE), a genome-scale metabolic model of an organism or community that the file does not name: 10 reactions and 3 genes.

1. Adenine aminohydrolase, EC 3.5.4.2
   H2O + H+ + Adenine -> NH3 + HYXN  (cytosol)
   Genes: DS996845_1_110

2. IMP:diphosphate phospho-D-ribosyltransferase, EC 2.4.2.8
   PRPP + HYXN -> PPi + H+ + IMP  (cytosol)
   Genes: DS996850_1_126

3. AMP:diphosphate phospho-D-ribosyltransferase, EC 2.4.2.7
   PRPP + Adenine -> PPi + H+ + AMP  (cytosol)
   Genes: DS996841_1_50 or DS996850_1_126

4. GMP:diphosphate 5-phospho-alpha-D-ribosyltransferase, EC 2.4.2.7
   PRPP + Guanine -> PPi + H+ + GMP  (cytosol)
   Genes: DS996841_1_50 or DS996850_1_126

5. XMP:pyrophosphate phosphoribosyltransferase, EC 2.4.2.8
   PRPP + XAN -> PPi + H+ + XMP  (cytosol)
   Genes: DS996850_1_126

6. 1-(5'-Phosphoribosyl)-5-amino-4-imidazolecarboxamide:pyrophosphate phosphoribosyltransferase, EC 2.4.2.7
   PRPP + 5-Amino-4-imidazolecarboxyamide -> PPi + H+ + AICAR  (cytosol)
   Genes: DS996841_1_50

7. adenine phosphoribosyltransferase, EC 2.4.2.7
   PPi + H+ + AICAR <-> PRPP + C04051  (cytosol)
   Genes: DS996841_1_50

8. 6-thioinosine 5'-monophosphate:diphosphate phospho-D-ribosyltransferase, EC 2.4.2.8
   PRPP + Mercaptopurine <-> PPi + 6-Thioinosine 5'-monophosphate  (cytosol)
   Genes: DS996850_1_126

9. 6-methylthiopurine 5'-monophosphate ribonucleotide:diphosphate phospho-D-ribosyltransferase, EC 2.4.2.8
   PRPP + 6-Methylmercaptopurine -> PPi + 6-Methylthioinosine-5'-monophosphate  (cytosol)
   Genes: DS996850_1_126

10. 6-thioguanosine monophosphate:diphosphate phospho-D-ribosyltransferase, EC 2.4.2.8
   PRPP + Thioguanine <-> PPi + 6-Thioguanosine monophosphate  (cytosol)
   Genes: DS996850_1_126

Genes: DS996841_1_50, DS996850_1_126, DS996845_1_110

Subsystem: adenine salvage